One subsystem of SRR9206390.asm1 (Gibbons-Lab/2021_microbiome_course_data), a genome-scale metabolic model of an organism or community that the file does not name: 4 reactions and 6 genes.
The model file names no subsystems; reactions are grouped by the subsystem or pathway that their identifiers have in BiGG, VMH, KEGG or MetaCyc, so a group may be only a fragment of its pathway.

- 4 Hydroxy 2 oxoglutarate <=> Glyoxylate + Pyruvate in the cytosol. 2-dehydro-3-deoxy-phosphogluconate aldolase (EC 4.1.3.16, 4.1.3.42), encoded by k141_64_337.
- Glyoxylate + H2O + NAD+ => 2 H+ + NADH + Oxalate in the cytosol. Glyoxylate oxidase, encoded by k141_30_108.
- Glycolate + O2 => Glyoxylate + Hydrogen peroxide in the cytosol. Glycolate oxidase (EC 1.1.3.15), encoded by k141_5_4.
- (R)-3-Hydroxybutyryl-CoA <=> Crotonoyl-CoA + H2O in the cytosol. (3R)-3-Hydroxybutanoyl-CoA hydro-lyase (EC 4.2.1.55), encoded by k141_17_214 or k141_23_123 or k141_23_343.

Subsystem: Glyoxylate and dicarboxylate metabolism